One subsystem of L_lactis_310 (DriesClose/Validation-PaRMMoSaHN), a genome-scale metabolic model of an organism or community that the file does not name: 6 reactions and 2 genes.

- H2O + S-Adenosyl-homocysteine <-> Adenine + S-Ribosylhomocysteine in the cytosol. S-Adenosyl-L-homocysteine homocysteinylribohydrolase (EC 3.2.2.9), encoded by MAHDIM_10920.
- H2O + 5-Methylthioadenosine <-> Adenine + 5-Methylthio-D-ribose in the cytosol. Methylthioadenosine methylthioribohydrolase (EC 3.2.2.9, 3.2.2.16), encoded by MAHDIM_10920.
- H2O + 5'-Deoxyadenosine <-> Adenine + 5'-deoxyribose in the cytosol. 5'-deoxyadenosine nuclosidase (EC 3.2.2.9), encoded by MAHDIM_10920.
- H2O + 5'-Deoxyadenosine <-> Adenine + 5-Deoxy-D-ribose in the cytosol. 5'-deoxyadenosine nuclosidase (EC 3.2.2.9), encoded by MAHDIM_10920.
- H2O + S-Ribosylhomocysteine <-> Homocysteine + D-Ribose in the cytosol. S-(5-deoxy-D-ribos-5-yl)-L-homocysteine homocysteine-lyase (EC 4.4.1.21, 3.13.1.2), encoded by MAHDIM_01955.
- S-Ribosylhomocysteine <-> Homocysteine + 4-5-dihydroxy-2-3-pentanedione in the cytosol. S-ribosylhomocysteine lyase (EC 4.4.1.21, 3.13.1.2), encoded by MAHDIM_01955.

Genes: MAHDIM_10920, MAHDIM_01955

Subsystem: autoinducer AI-2 biosynthesis II (Vibrio)